A KEGG organism pathway
Organism: Rheinheimera sp. D18 (Prokaryotes > Bacteria > other Gammaproteobacteria > Rheinheimera)
Genes are placed on KEGG's reference pathway by orthology. The organism may not use every step.

Reaction sequence 1:
Step 1: beta-D-Glucose 6-phosphate => D-Glucono-1,5-lactone 6-phosphate. beta-D-Glucose 6-phosphate + NADP+ <=> D-Glucono-1,5-lactone 6-phosphate + NADPH + H+ (R02736, EC 1.1.1.363, 1.1.1.49). Catalysed by glucose-6-phosphate 1-dehydrogenase: zwf (E0Z06_07345). Alternatively: beta-D-Glucose 6-phosphate + NAD+ <=> D-Glucono-1,5-lactone 6-phosphate + NADH + H+ (R10907, EC 1.1.1.363). Catalysed by glucose-6-phosphate 1-dehydrogenase: zwf.
Step 2: D-Glucono-1,5-lactone 6-phosphate => 6-Phospho-D-gluconate. D-Glucono-1,5-lactone 6-phosphate + H2O <=> 6-Phospho-D-gluconate (R02035, EC 3.1.1.31). Catalysed by 6-phosphogluconolactonase: pgl (E0Z06_07350).
Step 3: 6-Phospho-D-gluconate => D-Ribulose 5-phosphate. 6-Phospho-D-gluconate + NADP+ <=> D-Ribulose 5-phosphate + CO2 + NADPH + H+ (R01528, EC 1.1.1.44). Catalysed by 6-phosphogluconate dehydrogenase: gndA (E0Z06_07950). Alternatively: 6-Phospho-D-gluconate + NAD+ <=> D-Ribulose 5-phosphate + CO2 + NADH + H+ (R10221, EC 1.1.1.343). Catalysed by 6-phosphogluconate dehydrogenase: gndA.
Step 4: D-Ribulose 5-phosphate <=> D-Xylulose 5-phosphate (R01529, EC 5.1.3.1). Catalysed by ribulose-phosphate 3-epimerase: E0Z06_11860.
Step 5: From the product of step 3: D-Ribulose 5-phosphate <=> D-Ribose 5-phosphate. D-Ribose 5-phosphate <=> D-Ribulose 5-phosphate (R01056, EC 5.3.1.6). Catalysed by ribose 5-phosphate isomerase A: rpiA (E0Z06_09695).
Step 6: D-Ribose 5-phosphate + D-Xylulose 5-phosphate <=> Sedoheptulose 7-phosphate + D-Glyceraldehyde 3-phosphate. Sedoheptulose 7-phosphate + D-Glyceraldehyde 3-phosphate <=> D-Ribose 5-phosphate + D-Xylulose 5-phosphate (R01641, EC 2.2.1.1). Catalysed by transketolase: tkt (E0Z06_06065).
Step 7: Sedoheptulose 7-phosphate + D-Glyceraldehyde 3-phosphate <=> D-Erythrose 4-phosphate + D-Fructose 6-phosphate (R08575, EC 2.2.1.2). Catalysed by transaldolase: tal (E0Z06_03905).
Step 8: D-Erythrose 4-phosphate + D-Xylulose 5-phosphate <=> D-Fructose 6-phosphate + D-Glyceraldehyde 3-phosphate. D-Fructose 6-phosphate + D-Glyceraldehyde 3-phosphate <=> D-Erythrose 4-phosphate + D-Xylulose 5-phosphate (R01067, EC 2.2.1.1). Catalysed by transketolase: tkt.
Step 9: D-Fructose 6-phosphate <=> alpha-D-Glucose 6-phosphate. alpha-D-Glucose 6-phosphate <=> D-Fructose 6-phosphate (R13199, EC 5.3.1.9). Catalysed by glucose-6-phosphate isomerase: E0Z06_03900.
Step 10: alpha-D-Glucose 6-phosphate <=> beta-D-Glucose 6-phosphate (R02739, EC 5.3.1.9). Catalysed by glucose-6-phosphate isomerase: E0Z06_03900.

Reaction sequence 2:
Step 1: alpha-D-Glucose => alpha-D-Glucose 6-phosphate. ATP + alpha-D-Glucose <=> ADP + alpha-D-Glucose 6-phosphate (R01786, EC 2.7.1.2). Catalysed by glucokinase: glk (E0Z06_07360).
Step 2: alpha-D-Glucose 6-phosphate <=> D-Fructose 6-phosphate. Reaction R13199 (E0Z06_03900), as in step 9 of reaction sequence 1.
Step 3: D-Fructose 6-phosphate => D-Fructose 1,6-bisphosphate. ATP + D-Fructose 6-phosphate <=> ADP + D-Fructose 1,6-bisphosphate (R00756, EC 2.7.1.11). Catalysed by 6-phosphofructokinase 1: E0Z06_07630.
Step 4: D-Fructose 1,6-bisphosphate <=> Glycerone phosphate + D-Glyceraldehyde 3-phosphate (R01068, EC 4.1.2.13). Catalysed by fructose-bisphosphate aldolase, class II: E0Z06_06080.
Step 5: Glycerone phosphate <=> D-Glyceraldehyde 3-phosphate. D-Glyceraldehyde 3-phosphate <=> Glycerone phosphate (R01015, EC 5.3.1.1). Catalysed by triosephosphate isomerase (TIM): E0Z06_03235.
Step 6: D-Glyceraldehyde 3-phosphate <=> 3-Phospho-D-glyceroyl phosphate. D-Glyceraldehyde 3-phosphate + Orthophosphate + NAD+ <=> 3-Phospho-D-glyceroyl phosphate + NADH + H+ (R01061, EC 1.2.1.12). Catalysed by glyceraldehyde 3-phosphate dehydrogenase (phosphorylating): E0Z06_07925, gap (E0Z06_07960).
Step 7: 3-Phospho-D-glyceroyl phosphate <=> 3-Phospho-D-glycerate. ATP + 3-Phospho-D-glycerate <=> ADP + 3-Phospho-D-glyceroyl phosphate (R01512, EC 2.7.2.3). Catalysed by phosphoglycerate kinase: E0Z06_06075.
Step 8: 3-Phospho-D-glycerate <=> 2-Phospho-D-glycerate. 2-Phospho-D-glycerate <=> 3-Phospho-D-glycerate (R01518, EC 5.4.2.12). Catalysed by 2,3-bisphosphoglycerate-independent phosphoglycerate mutase: E0Z06_11755.
Step 9: 2-Phospho-D-glycerate <=> Phosphoenolpyruvate. 2-Phospho-D-glycerate <=> Phosphoenolpyruvate + H2O (R00658, EC 4.2.1.11). Catalysed by enolase 1/2/3: E0Z06_04235.
Step 10: Phosphoenolpyruvate => Pyruvate. ATP + Pyruvate <=> ADP + Phosphoenolpyruvate (R00200, EC 2.7.1.40). Catalysed by pyruvate kinase: pyk (E0Z06_07335).

Reaction sequence 3:
Step 1: Acetyl-CoA + Oxaloacetate <=> Citrate. Citrate + CoA <=> Acetyl-CoA + H2O + Oxaloacetate (R00351, EC 2.3.3.1, 2.3.3.5). Catalysed by citrate synthase: gltA (E0Z06_08355); 2-methylcitrate synthase: E0Z06_08080.
Step 2: Citrate => Isocitrate. Citrate <=> cis-Aconitate + H2O (R01325, EC 4.2.1.3). Catalysed by aconitate hydratase: acnA (E0Z06_11160); aconitate hydratase 2 / 2-methylisocitrate dehydratase: acnB (E0Z06_02770). Then: Isocitrate <=> cis-Aconitate + H2O (R01900, EC 4.2.1.3). Catalysed by aconitate hydratase: acnA; aconitate hydratase 2 / 2-methylisocitrate dehydratase: acnB. Alternatively: Citrate <=> Isocitrate (R01324, EC 4.2.1.3). Catalysed by aconitate hydratase: acnA; aconitate hydratase 2 / 2-methylisocitrate dehydratase: acnB.
Step 3: Isocitrate => 2-Oxoglutarate. Isocitrate + NADP+ <=> Oxalosuccinate + NADPH + H+ (R01899, EC 1.1.1.42). Catalysed by isocitrate dehydrogenase: E0Z06_06155. Then: Oxalosuccinate <=> 2-Oxoglutarate + CO2 (R00268, EC 1.1.1.42). Catalysed by isocitrate dehydrogenase: E0Z06_06155. Alternatively: Isocitrate + NADP+ <=> 2-Oxoglutarate + CO2 + NADPH + H+ (R00267, EC 1.1.1.42). Catalysed by isocitrate dehydrogenase: E0Z06_06155. Alternatively: Isocitrate + NAD+ <=> 2-Oxoglutarate + CO2 + NADH + H+ (R00709, EC 1.1.1.41). Catalysed by isocitrate dehydrogenase (NAD+): E0Z06_03575.
Step 4: 2-Oxoglutarate + Enzyme N6-(lipoyl)lysine => [Dihydrolipoyllysine-residue succinyltransferase] S-succinyldihydrolipoyllysine. 2-Oxoglutarate + Thiamin diphosphate <=> 3-Carboxy-1-hydroxypropyl-ThPP + CO2 (R00621, EC 1.2.4.2). Catalysed by 2-oxoglutarate dehydrogenase E1 component: E0Z06_08330. Then: 3-Carboxy-1-hydroxypropyl-ThPP + Enzyme N6-(lipoyl)lysine <=> [Dihydrolipoyllysine-residue succinyltransferase] S-succinyldihydrolipoyllysine + Thiamin diphosphate (R03316, EC 1.2.4.2). Catalysed by 2-oxoglutarate dehydrogenase E1 component: E0Z06_08330. Alternatively: 2-Oxoglutarate + Enzyme N6-(lipoyl)lysine <=> [Dihydrolipoyllysine-residue succinyltransferase] S-succinyldihydrolipoyllysine + CO2 (R01700, EC 1.2.4.2). Catalysed by 2-oxoglutarate dehydrogenase E1 component: E0Z06_08330.
Step 5: [Dihydrolipoyllysine-residue succinyltransferase] S-succinyldihydrolipoyllysine => Succinyl-CoA + Enzyme N6-(dihydrolipoyl)lysine. Succinyl-CoA + Enzyme N6-(dihydrolipoyl)lysine <=> CoA + [Dihydrolipoyllysine-residue succinyltransferase] S-succinyldihydrolipoyllysine (R02570, EC 2.3.1.61). Catalysed by 2-oxoglutarate dehydrogenase E2 component (dihydrolipoamide succinyltransferase): odhB (E0Z06_08325).
Step 6: Enzyme N6-(dihydrolipoyl)lysine => Enzyme N6-(lipoyl)lysine. Enzyme N6-(dihydrolipoyl)lysine + NAD+ <=> Enzyme N6-(lipoyl)lysine + NADH + H+ (R07618, EC 1.8.1.4). Catalysed by dihydrolipoyl dehydrogenase: lpdA (E0Z06_02705).
Step 7: Succinyl-CoA <=> Succinate. ATP + Succinate + CoA <=> ADP + Orthophosphate + Succinyl-CoA (R00405, EC 6.2.1.5). Catalysed by succinyl-CoA synthetase alpha subunit: sucD (E0Z06_08315); succinyl-CoA synthetase beta subunit: E0Z06_08320. Alternatively: Succinyl-CoA + Acetate <=> Acetyl-CoA + Succinate (R10343, EC 2.8.3.18). Catalysed by succinyl-CoA:acetate CoA-transferase: E0Z06_12315.
Step 8: Succinate <=> Fumarate. Quinone + Succinate <=> Hydroquinone + Fumarate (R02164, EC 1.3.5.1). Catalysed by succinate dehydrogenase flavoprotein subunit: E0Z06_08340; succinate dehydrogenase iron-sulfur subunit: E0Z06_08335; succinate dehydrogenase cytochrome b subunit: sdhC (E0Z06_08350); succinate dehydrogenase membrane anchor subunit: sdhD (E0Z06_08345).
Step 9: Fumarate <=> (S)-Malate. (S)-Malate <=> Fumarate + H2O (R01082, EC 4.2.1.2). Catalysed by fumarate hydratase, class I: E0Z06_06430; fumarate hydratase, class II: E0Z06_01400.
Step 10: (S)-Malate <=> Oxaloacetate. (S)-Malate + NAD+ <=> Oxaloacetate + NADH + H+ (R00342, EC 1.1.1.37). Catalysed by malate dehydrogenase: E0Z06_01600.

Reaction sequence 4:
Step 1: Oxaloacetate + Propanoyl-CoA <=> 2-Methylcitrate. 2-Methylcitrate + CoA <=> Propanoyl-CoA + Oxaloacetate + H2O (R00931, EC 2.3.3.5). Catalysed by 2-methylcitrate synthase: E0Z06_08080.
Step 2: 2-Methylcitrate => 2-Methyl-trans-aconitate. 2-Methylcitrate <=> 2-Methyl-trans-aconitate + H2O (R11263, EC 4.2.1.117). Catalysed by 2-methylcitrate dehydratase (2-methyl-trans-aconitate forming): acnD (E0Z06_08075).
Step 3: 2-Methyl-trans-aconitate <=> (Z)-But-2-ene-1,2,3-tricarboxylate (R11264, EC 5.3.3.-). Catalysed by 2-methylaconitate isomerase: prpF (E0Z06_08070).
Step 4: (Z)-But-2-ene-1,2,3-tricarboxylate <=> (2S,3R)-3-Hydroxybutane-1,2,3-tricarboxylate. (2S,3R)-3-Hydroxybutane-1,2,3-tricarboxylate <=> (Z)-But-2-ene-1,2,3-tricarboxylate + H2O (R04425, EC 4.2.1.99). Catalysed by aconitate hydratase 2 / 2-methylisocitrate dehydratase: acnB; aconitate hydratase A / 2-methylisocitrate dehydratase: acnA.
Step 5: (2S,3R)-3-Hydroxybutane-1,2,3-tricarboxylate <=> Succinate. (2S,3R)-3-Hydroxybutane-1,2,3-tricarboxylate <=> Pyruvate + Succinate (R00409, EC 4.1.3.30). Catalysed by isocitrate/methylisocitrate lyase: E0Z06_03525; methylisocitrate lyase: prpB (E0Z06_08085).
Step 6: Succinate <=> Fumarate. Reaction R02164 (E0Z06_08340, E0Z06_08335, sdhC, sdhD), as in step 8 of reaction sequence 3.
Step 7: Fumarate <=> (S)-Malate. Reaction R01082 (E0Z06_06430, E0Z06_01400), as in step 9 of reaction sequence 3.
Step 8: (S)-Malate <=> Oxaloacetate. Reaction R00342 (E0Z06_01600), as in step 10 of reaction sequence 3.

Reaction sequence 5:
Step 1: Acetyl-CoA + Oxaloacetate <=> Citrate. Reaction R00351 (gltA, E0Z06_08080), as in step 1 of reaction sequence 3.
Step 2: Citrate => cis-Aconitate. Reaction R01325 (acnA, acnB), as in step 2 of reaction sequence 3.
Step 3: cis-Aconitate => Isocitrate. Reaction R01900 (acnA, acnB), as in step 2 of reaction sequence 3.
Step 4: Isocitrate => Glyoxylate. Isocitrate <=> Succinate + Glyoxylate (R00479, EC 4.1.3.1). Catalysed by isocitrate/methylisocitrate lyase: E0Z06_03525.
Step 5: Acetyl-CoA + Glyoxylate <=> (S)-Malate. (S)-Malate + CoA <=> Acetyl-CoA + H2O + Glyoxylate (R00472, EC 2.3.3.9). Catalysed by malate synthase: E0Z06_03515.
Step 6: (S)-Malate <=> Oxaloacetate. Reaction R00342 (E0Z06_01600), as in step 10 of reaction sequence 3.

Reaction sequence 6:
Step 1: beta-D-Glucose 6-phosphate => D-Glucono-1,5-lactone 6-phosphate. Reaction R02736 (zwf), as in step 1 of reaction sequence 1.
Step 2: D-Glucono-1,5-lactone 6-phosphate => 6-Phospho-D-gluconate. Reaction R02035 (pgl), as in step 2 of reaction sequence 1.
Step 3: 6-Phospho-D-gluconate => 2-Dehydro-3-deoxy-6-phospho-D-gluconate. 6-Phospho-D-gluconate <=> 2-Dehydro-3-deoxy-6-phospho-D-gluconate + H2O (R02036, EC 4.2.1.12). Catalysed by phosphogluconate dehydratase: E0Z06_07355.
Step 4: 2-Dehydro-3-deoxy-6-phospho-D-gluconate <=> D-Glyceraldehyde 3-phosphate + Pyruvate (R05605, EC 4.1.2.14). Catalysed by 2-dehydro-3-deoxyphosphogluconate aldolase / (4S)-4-hydroxy-2-oxoglutarate aldolase: E0Z06_07365.

Reaction sequence 7:
Step 1: Glycine + Lipoylprotein <=> [Protein]-S8-aminomethyldihydrolipoyllysine + CO2 (R03425, EC 1.4.4.2). Catalysed by glycine cleavage system P protein (glycine dehydrogenase): gcvP (E0Z06_09655).
Step 2: [Protein]-S8-aminomethyldihydrolipoyllysine + Tetrahydrofolate <=> Dihydrolipoylprotein + 5,10-Methylenetetrahydrofolate + Ammonia (R04125, EC 2.1.2.10). Catalysed by glycine cleavage system T protein (aminomethyltransferase): gcvT (E0Z06_09665).
Step 3: Dihydrolipoylprotein => Lipoylprotein. Dihydrolipoylprotein + NAD+ <=> Lipoylprotein + NADH + H+ (R03815, EC 1.8.1.4). Catalysed by dihydrolipoyl dehydrogenase: lpdA.
Step 4: From the substrate of step 2: Glycine + Tetrahydrofolate => Ammonia + 5,10-Methylenetetrahydrofolate. Glycine + Tetrahydrofolate + NAD+ <=> 5,10-Methylenetetrahydrofolate + Ammonia + CO2 + NADH + H+ (R01221, EC 1.4.1.27). Catalysed by glycine cleavage system P protein (glycine dehydrogenase): gcvP; dihydrolipoyl dehydrogenase: lpdA; glycine cleavage system T protein (aminomethyltransferase): gcvT; glycine cleavage system H protein: gcvH (E0Z06_09660).

Reaction sequence 8:
Step 1: 3-Phospho-D-glycerate => 3-Phosphonooxypyruvate. 3-Phospho-D-glycerate + NAD+ <=> 3-Phosphonooxypyruvate + NADH + H+ (R01513, EC 1.1.1.95). Catalysed by D-3-phosphoglycerate dehydrogenase / 2-oxoglutarate reductase: E0Z06_09700.
Step 2: 3-Phosphonooxypyruvate => O-Phospho-L-serine. O-Phospho-L-serine + 2-Oxoglutarate <=> 3-Phosphonooxypyruvate + L-Glutamate (R04173, EC 2.6.1.52). Catalysed by phosphoserine aminotransferase: serC (E0Z06_07735).
Step 3: O-Phospho-L-serine => L-Serine. O-Phospho-L-serine + H2O <=> L-Serine + Orthophosphate (R00582, EC 3.1.3.3). Catalysed by phosphoserine phosphatase: serB (E0Z06_10805).

Reaction sequence 9:
Step 1: L-Serine => O-Acetyl-L-serine. L-Serine + Acetyl-CoA <=> O-Acetyl-L-serine + CoA (R00586, EC 2.3.1.30). Catalysed by serine O-acetyltransferase: E0Z06_08825, cysE (E0Z06_12720).
Step 2: O-Acetyl-L-serine + Hydrogen sulfide => L-Cysteine. O-Acetyl-L-serine + Hydrogen sulfide <=> L-Cysteine + Acetate (R00897, EC 2.5.1.47). Catalysed by cysteine synthase: cysK (E0Z06_08495).

Reaction sequence 10 (genes listed for only part of it):
Step 1: CO2 + D-Ribulose 1,5-bisphosphate => 3-Phospho-D-glycerate. Reaction R00024. No gene is listed for this step.
Step 2: 3-Phospho-D-glycerate <=> 3-Phospho-D-glyceroyl phosphate. Reaction R01512 (E0Z06_06075), as in step 7 of reaction sequence 2.
Step 3: 3-Phospho-D-glyceroyl phosphate <=> D-Glyceraldehyde 3-phosphate. Reaction R01061 (E0Z06_07925, gap), as in step 6 of reaction sequence 2.
Step 4: D-Glyceraldehyde 3-phosphate <=> Glycerone phosphate. Reaction R01015 (E0Z06_03235), as in step 5 of reaction sequence 2.
Step 5: D-Glyceraldehyde 3-phosphate + Glycerone phosphate <=> D-Fructose 1,6-bisphosphate. Reaction R01068 (E0Z06_06080), as in step 4 of reaction sequence 2.
Step 6: D-Fructose 1,6-bisphosphate => D-Fructose 6-phosphate. D-Fructose 1,6-bisphosphate + H2O <=> D-Fructose 6-phosphate + Orthophosphate (R00762, EC 3.1.3.11). Catalysed by fructose-1,6-bisphosphatase I: E0Z06_11565.
Step 7: D-Fructose 6-phosphate + D-Glyceraldehyde 3-phosphate <=> D-Erythrose 4-phosphate + D-Xylulose 5-phosphate. Reaction R01067 (tkt), as in step 8 of reaction sequence 1.
Step 8: D-Erythrose 4-phosphate + Glycerone phosphate => Sedoheptulose 1,7-bisphosphate. Sedoheptulose 1,7-bisphosphate <=> Glycerone phosphate + D-Erythrose 4-phosphate (R01829, EC 4.1.2.13). Catalysed by fructose-bisphosphate aldolase, class II: E0Z06_06080.
Step 9: From the product of step 7: D-Erythrose 4-phosphate + D-Fructose 6-phosphate <=> Sedoheptulose 7-phosphate + D-Glyceraldehyde 3-phosphate. Reaction R08575 (tal), as in step 7 of reaction sequence 1.
Step 10: From the product of step 8: Sedoheptulose 1,7-bisphosphate => Sedoheptulose 7-phosphate. Reaction R01845. No gene is listed for this step.
Step 11: Sedoheptulose 7-phosphate + D-Glyceraldehyde 3-phosphate <=> D-Ribose 5-phosphate + D-Xylulose 5-phosphate. Reaction R01641 (tkt), as in step 6 of reaction sequence 1.
Step 12: D-Ribose 5-phosphate <=> D-Ribulose 5-phosphate. Reaction R01056 (rpiA), as in step 5 of reaction sequence 1.
Step 13: From the product of step 11: D-Xylulose 5-phosphate <=> D-Ribulose 5-phosphate. Reaction R01529 (E0Z06_11860), as in step 4 of reaction sequence 1.
Step 14: D-Ribulose 5-phosphate => D-Ribulose 1,5-bisphosphate. ATP + D-Ribulose 5-phosphate <=> ADP + D-Ribulose 1,5-bisphosphate (R01523, EC 2.7.1.19). Catalysed by phosphoribulokinase: E0Z06_12745.

Reaction sequence 11 (genes listed for only part of it):
Step 1: D-Ribulose 1,5-bisphosphate => 2-Phosphoglycolate + 3-Phospho-D-glycerate. Reaction R03140. No gene is listed for this step.
Step 2: 2-Phosphoglycolate => Glycolate. Reaction R01334. No gene is listed for this step.
Step 3: Glycolate + Oxygen => Glyoxylate + Hydrogen peroxide. Reaction R00475. No gene is listed for this step.
Step 4: Hydrogen peroxide => Oxygen. 2 Hydrogen peroxide <=> Oxygen + 2 H2O (R00009, EC 1.11.1.6). Catalysed by catalase: E0Z06_07940, E0Z06_10520.
Step 5: From the product of step 3: Glyoxylate + L-Glutamate => 2-Oxoglutarate + Glycine. Glycine + 2-Oxoglutarate <=> Glyoxylate + L-Glutamate (R00372, EC 2.6.1.44). Catalysed by alanine-glyoxylate transaminase / serine-glyoxylate transaminase / serine-pyruvate transaminase: E0Z06_07455.
- Alternative to step 5: Glyoxylate => Glycine. L-Alanine + Glyoxylate <=> Pyruvate + Glycine (R00369, EC 2.6.1.44). Catalysed by alanine-glyoxylate transaminase / serine-glyoxylate transaminase / serine-pyruvate transaminase: E0Z06_07455.
Step 6: Glycine => L-Serine. 5,10-Methylenetetrahydrofolate + Glycine + H2O <=> Tetrahydrofolate + L-Serine (R00945, EC 2.1.2.1). Catalysed by glycine hydroxymethyltransferase: E0Z06_05265.
Step 7: L-Serine + Glyoxylate <=> Hydroxypyruvate + Glycine (R00588, EC 2.6.1.45). Catalysed by alanine-glyoxylate transaminase / serine-glyoxylate transaminase / serine-pyruvate transaminase: E0Z06_07455.
Step 8: Hydroxypyruvate => D-Glycerate. Reaction R01388 or R01392. No gene is listed for this step.
Step 9: D-Glycerate => 3-Phospho-D-glycerate. Reaction R01514. No gene is listed for this step.
Step 10: From the product of step 7: Glycine => Ammonia. Reaction R01221 (gcvP, lpdA, gcvT, gcvH), as in step 4 of reaction sequence 7.

Reaction sequence 12 (genes listed for only part of it):
Step 1: Phosphoenolpyruvate => Oxaloacetate. Orthophosphate + Oxaloacetate <=> H2O + Phosphoenolpyruvate + CO2 (R00345, EC 4.1.1.31). Catalysed by phosphoenolpyruvate carboxylase: E0Z06_00405.
Step 2: Oxaloacetate <=> L-Aspartate. Reaction R00355. No gene is listed for this step.
Step 3: L-Aspartate <=> Oxaloacetate. Reaction R00355. No gene is listed for this step.
Step 4: Oxaloacetate => Phosphoenolpyruvate. ATP + Oxaloacetate <=> ADP + Phosphoenolpyruvate + CO2 (R00341, EC 4.1.1.49). Catalysed by phosphoenolpyruvate carboxykinase (ATP): pckA (E0Z06_14410).

Further reactions:
- Acetyl-CoA => Malonyl-CoA. ATP + Acetyl-CoA + HCO3- <=> ADP + Orthophosphate + Malonyl-CoA (R00742, EC 6.4.1.2). Catalysed by acetyl-CoA carboxylase, biotin carboxylase subunit: accC (E0Z06_12385); acetyl-CoA carboxylase carboxyl transferase subunit alpha: accA (E0Z06_11440); acetyl-CoA carboxylase carboxyl transferase subunit beta: E0Z06_04980; acetyl-CoA carboxylase biotin carboxyl carrier protein: E0Z06_12380.
- 3-Hydroxypropionyl-CoA => Propenoyl-CoA. 3-Hydroxypropionyl-CoA <=> Propenoyl-CoA + H2O (R03045, EC 4.2.1.17). Catalysed by 3-hydroxyacyl-CoA dehydrogenase / enoyl-CoA hydratase / 3-hydroxybutyryl-CoA epimerase: fadJ (E0Z06_08640); 3-hydroxyacyl-CoA dehydrogenase / enoyl-CoA hydratase / 3-hydroxybutyryl-CoA epimerase / enoyl-CoA isomerase: fadB (E0Z06_00095).
- Crotonoyl-CoA <=> (S)-3-Hydroxybutanoyl-CoA. (S)-3-Hydroxybutanoyl-CoA <=> Crotonoyl-CoA + H2O (R03026, EC 4.2.1.17). Catalysed by 3-hydroxyacyl-CoA dehydrogenase / enoyl-CoA hydratase / 3-hydroxybutyryl-CoA epimerase: fadJ; 3-hydroxyacyl-CoA dehydrogenase / enoyl-CoA hydratase / 3-hydroxybutyryl-CoA epimerase / enoyl-CoA isomerase: fadB.
- (S)-3-Hydroxybutanoyl-CoA <=> Acetoacetyl-CoA. (S)-3-Hydroxybutanoyl-CoA + NAD+ <=> Acetoacetyl-CoA + NADH + H+ (R01975, EC 1.1.1.35). Catalysed by 3-hydroxyacyl-CoA dehydrogenase / enoyl-CoA hydratase / 3-hydroxybutyryl-CoA epimerase: fadJ; 3-hydroxyacyl-CoA dehydrogenase / enoyl-CoA hydratase / 3-hydroxybutyryl-CoA epimerase / enoyl-CoA isomerase: fadB.
- Acetoacetyl-CoA <=> Acetyl-CoA. 2 Acetyl-CoA <=> CoA + Acetoacetyl-CoA (R00238, EC 2.3.1.9). Catalysed by acetyl-CoA C-acetyltransferase: E0Z06_05780, E0Z06_06440.
- Pyruvate => Phosphoenolpyruvate. ATP + Pyruvate + H2O <=> AMP + Phosphoenolpyruvate + Orthophosphate (R00199, EC 2.7.9.2). Catalysed by pyruvate, water dikinase: E0Z06_07515.
- (S)-Malate <=> Pyruvate. (S)-Malate + NAD+ <=> Pyruvate + CO2 + NADH + H+ (R00214, EC 1.1.1.38). Catalysed by malate dehydrogenase (oxaloacetate-decarboxylating): E0Z06_07385.
- Acetate => Acetyl-CoA. ATP + Acetate + CoA <=> AMP + Diphosphate + Acetyl-CoA (R00235, EC 6.2.1.1). Catalysed by acetyl-CoA synthetase: acs (E0Z06_08230).
- 10-Formyltetrahydrofolate => 5,10-Methenyltetrahydrofolate. 5,10-Methenyltetrahydrofolate + H2O <=> 10-Formyltetrahydrofolate + H+ (R01655, EC 3.5.4.9). Catalysed by methylenetetrahydrofolate dehydrogenase (NADP+) / methenyltetrahydrofolate cyclohydrolase: folD (E0Z06_05045).
- 5,10-Methenyltetrahydrofolate => 5,10-Methylenetetrahydrofolate. 5,10-Methylenetetrahydrofolate + NADP+ <=> 5,10-Methenyltetrahydrofolate + NADPH (R01220, EC 1.5.1.5). Catalysed by methylenetetrahydrofolate dehydrogenase (NADP+) / methenyltetrahydrofolate cyclohydrolase: folD.
- 5,10-Methylenetetrahydrofolate => 5-Methyltetrahydrofolate. 5-Methyltetrahydrofolate + NAD+ <=> 5,10-Methylenetetrahydrofolate + NADH + H+ (R07168, EC 1.5.1.54). Catalysed by methylenetetrahydrofolate reductase (NADH): E0Z06_11955.
- 3-Oxopropanoate => Acetyl-CoA. 3-Oxopropanoate + CoA + NAD+ <=> Acetyl-CoA + CO2 + NADH + H+ (R00705, EC 1.2.1.18, 1.2.1.27). Catalysed by malonate-semialdehyde dehydrogenase (acetylating) / methylmalonate-semialdehyde dehydrogenase: E0Z06_05785.
- 3-Oxopropanoate => Acetyl-CoA. 3-Oxopropanoate + CoA + NADP+ <=> Acetyl-CoA + CO2 + NADPH + H+ (R00706, EC 1.2.1.18). Catalysed by malonate-semialdehyde dehydrogenase (acetylating) / methylmalonate-semialdehyde dehydrogenase: E0Z06_05785.
- (S)-Malate <=> Pyruvate + CO2. (S)-Malate + NADP+ <=> Pyruvate + CO2 + NADPH + H+ (R00216, EC 1.1.1.40). Catalysed by malate dehydrogenase (oxaloacetate-decarboxylating)(NADP+): E0Z06_11580.
- D-Ribose 5-phosphate <=> 5-Phospho-alpha-D-ribose 1-diphosphate. ATP + D-Ribose 5-phosphate <=> AMP + 5-Phospho-alpha-D-ribose 1-diphosphate (R01049, EC 2.7.6.1). Catalysed by ribose-phosphate pyrophosphokinase: E0Z06_11060.
- Pyruvate => Acetyl-CoA. Pyruvate + CoA + NAD+ <=> Acetyl-CoA + CO2 + NADH + H+ (R00209, EC 1.2.1.104). Catalysed by pyruvate dehydrogenase E1 component: aceE (E0Z06_02695); dihydrolipoyl dehydrogenase: lpdA; pyruvate dehydrogenase E2 component (dihydrolipoyllysine-residue acetyltransferase): E0Z06_02700.
- Crotonoyl-CoA => Butanoyl-CoA. Butanoyl-CoA + NAD+ <=> Crotonoyl-CoA + NADH + H+ (R01171, EC 1.3.1.44). Catalysed by enoyl-[acyl-carrier protein] reductase / trans-2-enoyl-CoA reductase (NAD+): E0Z06_03795.
- 2-Oxoglutarate => Succinyl-CoA. 2-Oxoglutarate + CoA + NAD+ <=> Succinyl-CoA + CO2 + NADH + H+ (R08549, EC 1.2.1.105). Catalysed by 2-oxoglutarate dehydrogenase E1 component: E0Z06_08330; dihydrolipoyl dehydrogenase: lpdA; 2-oxoglutarate dehydrogenase E2 component (dihydrolipoamide succinyltransferase): odhB.
- alpha-D-Glucose 6-phosphate <=> beta-D-Fructose 6-phosphate (R02740, EC 5.3.1.9). Catalysed by glucose-6-phosphate isomerase: E0Z06_03900.
- L-Serine => Ammonia + Pyruvate. L-Serine <=> Pyruvate + Ammonia (R00220, EC 4.3.1.17, 4.3.1.19). Catalysed by L-serine dehydratase: E0Z06_08225; threonine dehydratase: ilvA (E0Z06_14905).
- Formaldehyde => Formate. S-Formylglutathione + H2O <=> Formate + Glutathione (R00527, EC 3.1.2.12). Catalysed by S-formylglutathione hydrolase: fghA (E0Z06_06455).
- Formaldehyde => Formate. S-(Hydroxymethyl)glutathione + NAD+ <=> S-Formylglutathione + NADH + H+ (R06983, EC 1.1.1.284). Catalysed by S-(hydroxymethyl)glutathione dehydrogenase / alcohol dehydrogenase: E0Z06_06450.

This pathway is Carbon metabolism - Rheinheimera sp. D18.
KEGG pathway rhh01200
Class: Pathway map

Carbon metabolism is the most basic aspect of life. This map presents an overall view of central carbon metabolism, where the number of carbons is shown for each compound denoted by a circle, excluding a cofactor (CoA, CoM, THF, or THMPT) that is replaced by an asterisk. The map contains carbon utilization pathways of glycolysis (map00010), pentose phosphate pathway (map00030), and citrate cycle (map00020), and six known carbon fixation pathways (map00710 and map00720) as well as some pathways of methane metabolism (map00680). The six carbon fixation pathways are: (1) reductive pentose phosphate cycle (Calvin cycle) in plants and cyanobacteria that perform oxygenic photosynthesis, (2) reductive citrate cycle in photosynthetic green sulfur bacteria and some chemolithoautotrophs, (3) 3-hydroxypropionate bi-cycle in photosynthetic green nonsulfur bacteria, two variants of 4-hydroxybutyrate pathways in Crenarchaeota called (4) hydroxypropionate-hydroxybutyrate cycle and (5) dicarboxylate-hydroxybutyrate cycle, and (6) reductive acetyl-CoA pathway in methanogenic bacteria.

Modules complete in this genome:
- Serine biosynthesis, glycerate-3P => serine (M00020)
- Cysteine biosynthesis, serine => cysteine (M00021)
- Citrate cycle, first carbon oxidation, oxaloacetate => 2-oxoglutarate (M00010)
- Citrate cycle, second carbon oxidation, 2-oxoglutarate => oxaloacetate (M00011)
- Glyoxylate cycle (M00012)
- Glycolysis, core module involving three-carbon compounds (M00002)
- Pentose phosphate pathway (Pentose phosphate cycle) (M00004)
- PRPP biosynthesis, ribose-5P => PRPP (M00005)
- Pentose phosphate pathway, oxidative phase, glucose-6P => ribulose-5P (M00006)
- Glycolysis (Embden-Meyerhof pathway), glucose => pyruvate (M00001)
- Pentose phosphate pathway, non-oxidative phase, fructose-6P => ribose-5P (M00007)
- Entner-Doudoroff pathway, glucose-6P => glyceraldehyde-3P + pyruvate (M00008)
- Citrate cycle (TCA cycle, Krebs cycle) (M00009)
- Glycine cleavage system (M00621)
- CAM (Crassulacean acid metabolism), dark (M00168)
- Pyruvate oxidation, pyruvate => acetyl-CoA (M00307)
- Methylcitrate cycle (M00982)
